Cardiolipin Biosynthesis CL(22:5(4Z,7Z,10Z,13Z,16Z)/14:0/20:5(5Z,8Z,11Z,14Z,17Z)/20:4(5Z,8Z,11Z,14Z)) (SMP0229693)

Organism: Homo sapiens
Category: Metabolite Pathway / Metabolic

Description:
Cardiolipin (CL) is an important component of the inner mitochondrial membrane where it constitutes about 20% of the total lipid composition. It is essential for the optimal function of numerous enzymes that are involved in mitochondrial energy metabolism (Wikipedia). Cardiolipin biosynthesis occurs mainly in the mitochondria, but there also exists an alternative synthesis route for CDP-diacylglycerol that takes place in the endoplasmic reticulum. This second route may supplement this pathway. All membrane-localized enzymes are coloured dark green in the image. First, dihydroxyacetone phosphate (or glycerone phosphate) from glycolysis is used by the cytosolic enzyme glycerol-3-phosphate dehydrogenase [NAD(+)] to synthesize sn-glycerol 3-phosphate. Second, the mitochondrial outer membrane enzyme glycerol-3-phosphate acyltransferase esterifies an acyl-group to the sn-1 position of sn-glycerol 3-phosphate to form 1-acyl-sn-glycerol 3-phosphate (lysophosphatidic acid or LPA). Third, the enzyme 1-acyl-sn-glycerol-3-phosphate acyltransferase converts LPA into phosphatidic acid (PA or 1,2-diacyl-sn-glycerol 3-phosphate) by esterifying an acyl-group to the sn-2 position of the glycerol backbone. PA is then transferred to the inner mitochondrial membrane to continue cardiolipin synthesis. Fourth, magnesium-dependent phosphatidate cytidylyltransferase catalyzes the conversion of PA into CDP-diacylglycerol. Fifth, CDP-diacylglycerol--glycerol-3-phosphate 3-phosphatidyltransferase synthesizes phosphatidylglycerophosphate (PGP). Sixth, phosphatidylglycerophosphatase and protein-tyrosine phosphatase dephosphorylates PGP to form phosphatidylglycerol (PG). Last, cardiolipin synthase catalyzes the synthesis of cardiolipin by transferring a phosphatidyl group from a second CDP-diacylglycerol to PG. It requires a divalent metal cation cofactor.

References:
PMID 16678169, PMID 21173190, PMID 22409430, PMID 16460752, PMID 24549054, PMID 7772607, PMID 14702039, PMID 17974005